One subsystem of AGORA2 Staphylococcus epidermidis ATCC 12228, a genome-scale metabolic model of Staphylococcus epidermidis ATCC 12228, version 2.01: 12 reactions and 12 genes.

1. acyl-carrier protein synthase, EC 2.7.8.7
   apoprotein + CoA => acyl carrier protein + H+ + adenosine 3,5-bismonophosphate(4-)  (cytosol)
   Genes: g.165.peg.42 or g.165.peg.1422

2. ATP:Pantothenate 4-Phosphotransferase, EC 2.7.1.33
   ATP + pantetheine <=> ADP + H+ + Pantetheine 4-phosphate  (cytosol)
   Genes: 176280.1.1688_8.peg

3. Phosphopantetheine Adenylyltransferase (Ec 2.7.7.3)
   ATP + H+ + Pantetheine 4-phosphate => Dephospho-CoA + Diphosphate  (cytosol)
   Genes: 176280.1.798_15.peg

4. Dephospho Coenzyme A Kinase, EC 2.7.1.24
   ATP + Dephospho-CoA => ADP + CoA + H+  (cytosol)
   Genes: 176280.1.1333_12.peg

5. 2 dehydropantoate formaldehyde lyase 3 methyl 2 oxobutanoate forming
   2-Dehydropantoate <=> 3-methyl-2-oxobutanoate + formaldehyde  (cytosol)
   Genes: g.165.peg.2088

6. 3-methyl-2-oxobutanoate hydroxymethyltransferase, EC 2.1.2.11
   3-methyl-2-oxobutanoate + H2O + 5,10-Methylenetetrahydrofolate => 2-Dehydropantoate + 5,6,7,8-Tetrahydrofolate  (cytosol)
   Genes: 176280.1.2093.peg

7. 2-dehydropantoate 2-reductase, EC 1.1.1.169
   2-Dehydropantoate + H+ + NADPH => NADP+ + (R)-Pantoate  (cytosol)
   Genes: 176280.1.1962.peg or 176280.1.2094.peg

8. pantothenate synthase, EC 6.3.2.1
   beta-alanine + ATP + (R)-Pantoate => AMP + H+ + (R)-Pantothenate + Diphosphate  (cytosol)
   Genes: 176280.1.2092.peg

9. Pantothenate Kinase, EC 2.7.1.33
   ATP + (R)-Pantothenate => D-4-Phosphopantothenate + ADP + H+  (cytosol)
   Genes: 176280.1.1688_8.peg

10. Phosphopantothenate-Cysteine Ligase, EC 6.3.2.-, 6.3.2.5
   D-4-Phosphopantothenate + ATP + L-cysteine => N-((R)-4-Phosphopantothenoyl)-L-cysteine + AMP + H+ + Diphosphate  (cytosol)
   Genes: 176280.1.peg.887

11. Phosphopantothenoylcysteine Decarboxylase, EC 4.1.1.36
   N-((R)-4-Phosphopantothenoyl)-L-cysteine + H+ => CO2 + Pantetheine 4-phosphate  (cytosol)
   Genes: 176280.1.860.peg

12. (R)-4-Phosphopantothenate:L-Cysteine Ligase Ec:6.3.2.5
   D-4-Phosphopantothenate + CTP + L-cysteine => N-((R)-4-Phosphopantothenoyl)-L-cysteine + CMP + H+ + Diphosphate  (cytosol)
   Genes: 176280.1.860.peg

Genes: g.165.peg.2088, g.165.peg.42, g.165.peg.1422, 176280.1.1333_12.peg, 176280.1.1962.peg, 176280.1.2094.peg, 176280.1.2093.peg, 176280.1.2092.peg, 176280.1.1688_8.peg, 176280.1.860.peg, 176280.1.peg.887, 176280.1.798_15.peg

Subsystem: CoA synthesis